AGORA2 Helicobacter pylori HP260AFi: Pyruvate metabolism
Organism: Helicobacter pylori HP260AFi
11 reactions and 19 genes.
Reactions are grouped by the subsystem they have in other AGORA2 strains.

1. aldehyde dehydrogenase (aminoacetaldehyde, nad[c]) (AACGLYDH), EC 1.2.1.3
   Aminoacetaldehyde + H2O + NAD+ <=> Glycine + 2 H+ + NADH  (cytoplasm)
   Genes: WP_001952700.1
   MetaNetX MNXR27865

2. Acetyl-CoA:carbon-dioxide ligase (ADP-forming) (ACCOACL), EC 6.4.1.2
   Acetyl-CoA + Carboxybiotin-carboxyl-carrier protein => Holocarboxylase (biotin covalent bound to Lys residue of apoC) + Malonyl-CoA  (cytoplasm)
   Genes: HMPREF1448_RS09205 and HMPREF1448_RS05305
   MetaNetX MNXR48676

3. acetate kinase (ACKr), EC 2.7.2.1
   Acetate + ATP <=> Acetyl phosphate + ADP  (cytoplasm)
   Genes: WP_025448812.1 or HMPREF1448_RS08090
   MetaNetX MNXR390

4. phosphotransacetylase (PTAr), EC 2.3.1.8
   Acetyl-CoA + phosphate <=> Acetyl phosphate + CoA  (cytoplasm)
   Genes: HMPREF1448_RS08095 or WP_025448813.1
   MetaNetX MNXR4502

5. Acyl-CoA hydrolase (ACOAH)
   Acyl coenzyme A + H2O <=> R total + CoA + 2 H+  (cytoplasm)
   Genes: HMPREF1448_RS04845

6. (R)-Acetoin racemase (ACTNR)
   (R)-Acetoin <=> (S)-Acetoin  (cytoplasm)
   Genes: WP_000861414.1 or HMPREF1448_RS09905

7. (S)-alpha-hydroxyglutarate dehydrogenase (AHGDH)
   NAD+ + (S)-2-Hydroxyglutarate <=> 2-Oxoglutarate + H+ + NADH  (cytoplasm)
   Genes: WP_000285086.1

8. alcohol dehydrogenase (glycerol) (ALCD19), EC 1.1.1.1
   D-Glyceraldehyde + H+ + NADH <=> Glycerol + NAD+  (cytoplasm)
   Genes: HMPREF1448_RS09690 or HMPREF1448_RS09965
   MetaNetX MNXR68334

9. Hydroxyacylglutathione Hydrolase (GLYOX), EC 3.1.2.6
   H2O + (R)-S-lactoylglutathionate(1-) => Reduced glutathione + H+ + D-lactate  (cytoplasm)
   Genes: HMPREF1448_RS04475
   Rhea 25248; KEGG R01736; MetaNetX MNXR100353

10. Pyruvate-flavodoxin oxidoreductase (EC 1.2.7.-) (POR4), EC 1.2.7.1
   Acetyl-CoA + CO2 + Reduced ferredoxin <=> CoA + Oxidized ferredoxin + H+ + Pyruvate  (cytoplasm)
   Genes: HMPREF1448_RS03730 or HMPREF1448_RS03745 or HMPREF1448_RS03740 or HMPREF1448_RS03735
   MetaNetX MNXR84837

11. 2-aceto-2-hydroxybutanoate synthase (ACHBS), EC 2.2.1.6
   2-Oxobutanoate + H+ + Pyruvate => (S)-2-Aceto-2-hydroxybutanoate + CO2  (cytoplasm)
   Genes: WP_001232619.1
   MetaNetX MNXR76182